EMBL GEMs Halomonas pantelleriensis AAP: Glycolysis / Gluconeogenesis
Organism: Halomonas pantelleriensis AAP
14 reactions and 25 genes.
The model file names no subsystems; reactions are grouped by the subsystem or pathway that their identifiers have in BiGG, VMH, KEGG or MetaCyc, so a group may be only a fragment of its pathway.

- Ethanol + NADP+ <-> Acetaldehyde + H+ + NADPH in the cytosol. Alcohol dehydrogenase (ethanol, NADP) (EC 1.1.1.1, 1.1.1.184, 1.1.1.2), encoded by WP_089656954.1 or WP_089660069.1.
- D-Glycerate 2-phosphate <-> H2O + Phosphoenolpyruvate in the cytosol. Enolase (EC 4.2.1.11), encoded by WP_089658858.1.
- ADP + H+ + Phosphoenolpyruvate -> ATP + Pyruvate in the cytosol. Pyruvate kinase (EC 2.7.1.40), encoded by WP_089658562.1 or WP_089660690.1.
- CoA + NAD+ + Pyruvate -> Acetyl-CoA + CO2 + NADH in the cytosol. Pyruvate dehydrogenase (EC 2.3.1.12), encoded by WP_089657675.1 and WP_089658681.1 and WP_089658682.1.
- ATP + H2O + Pyruvate -> AMP + 2 H+ + Phosphoenolpyruvate + Phosphate in the cytosol. Phosphoenolpyruvate synthase (EC 2.7.9.2), encoded by WP_089658259.1.
- D-Fructose 1,6-bisphosphate <-> Dihydroxyacetone phosphate + Glyceraldehyde 3-phosphate in the cytosol. Fructose-bisphosphate aldolase (EC 4.1.2.13), encoded by WP_089660570.1 or WP_089660577.1.
- Dihydroxyacetone phosphate <-> Glyceraldehyde 3-phosphate in the cytosol. Triose-phosphate isomerase (EC 5.3.1.1), encoded by WP_089659576.1.
- Glyceraldehyde 3-phosphate + NAD+ + Phosphate <-> 3-Phospho-D-glyceroyl phosphate + H+ + NADH in the cytosol. Glyceraldehyde-3-phosphate dehydrogenase (EC 1.2.1.59), encoded by WP_089657018.1 or WP_089657812.1 or WP_089660678.1.
- 3-Phospho-D-glyceroyl phosphate + H+ + NADPH -> Glyceraldehyde 3-phosphate + NADP+ + Phosphate in the cytosol. Glyceraldehyde-3-phosphate dehydrogenase (NAD(P)+) (phosphorylating) (EC 1.2.1.59), encoded by WP_089657812.1.
- 3-Phospho-D-glycerate + ATP <-> 3-Phospho-D-glyceroyl phosphate + ADP in the cytosol. Phosphoglycerate kinase (EC 2.7.2.3), encoded by WP_089660571.1.
- NAD+ + Dihydrolipolprotein -> H+ + NADH + Lipoylprotein in the cytosol. Glycine-cleavage complex (EC 1.8.1.4), encoded by WP_089657844.1.
- ATP + D-Glucose -> ADP + D-Glucose 6-phosphate + H+ in the cytosol. Hexokinase (D-glucose:ATP) (EC 2.7.1.2), encoded by WP_089657016.1 or WP_089659949.1.
- D-Glucose 6-phosphate <-> D-Fructose 6-phosphate in the cytosol. Glucose-6-phosphate isomerase (EC 5.3.1.9), encoded by WP_089657014.1 or WP_089657138.1.
- D-Glycerate 2-phosphate <-> 3-Phospho-D-glycerate in the cytosol. Phosphoglycerate mutase (EC 5.4.2.12), encoded by WP_089658056.1 or WP_089659259.1 or WP_089659489.1 or WP_089660144.1.

Genes: WP_089656954.1, WP_089660069.1, WP_089658858.1, WP_089660570.1, WP_089660577.1, WP_089657018.1, WP_089657812.1, WP_089660678.1, WP_089657844.1, WP_089657016.1, WP_089659949.1, WP_089657675.1, WP_089658681.1, WP_089658682.1, WP_089657014.1, WP_089657138.1, WP_089660571.1, WP_089658056.1, WP_089659259.1, WP_089659489.1, WP_089660144.1, WP_089658259.1, WP_089658562.1, WP_089660690.1, WP_089659576.1